Fluorobenzoate degradation in Streptococcus sanguinis SK405
Subsystem of 888817.3 (emmamglass/ProbioticsAndWomensHealth), a genome-scale metabolic model of Streptococcus sanguinis SK405. It holds 5 reactions and 1 gene.
The model file names no subsystems; reactions are grouped by the subsystem or pathway that their identifiers have in BiGG, VMH, KEGG or MetaCyc, so a group may be only a fragment of its pathway.
Gene identifiers with a prefix, such as rot:FIV09_19525, appear to be sequence matches in KEGG and can belong to other species.

reaction | equation | compartment | EC | gene rule | PMID
rxn07898_c: 4-fluorobenzoate,NADH:oxygen oxidoreductase (1,2-hydroxylating) | 4-Fluorobenzoate + NADH + O2 + H+ <-> 4-Fluorocyclohexadiene-cis,cis-1,2-diol-1-carboxylate + NAD | cytosol | 1.14.12.10 | rot:FIV09_19525 | -
rxn07889_c: 2-fluorobenzoate,NADH:oxygen oxidoreductase (1,2-hydroxylating) | 2-Fluorobenzoate + NADH + O2 + H+ <-> 2-Fluorocyclohexadiene-cis,cis-1,2-diol-1-carboxylate + NAD | cytosol | 1.14.12.10 | rot:FIV09_19525 | -
rxn07896_c: 3-fluorobenzoate,NADH:oxygen oxidoreductase (1,2-hydroxylating) | 3-Fluorobenzoate + NADH + O2 + H+ <-> 3-Fluorocyclohexadiene-cis,cis-1,2-diol-1-carboxylate + NAD | cytosol | 1.14.12.10 | rot:FIV09_19525 | -
rxn07890_c: 2-fluorobenzoate,NADH:oxygen oxidoreductase (1,2-hydroxylating) | NADH + O2 + H+ + 2-Fluorobenzoate <-> 6-Fluorocyclohexadiene-cis,cis-1,2-diol-1-carboxylate + NAD | cytosol | 1.14.12.10 | rot:FIV09_19525 | -
rxn07897_c: 3-fluorobenzoate,NADH:oxygen oxidoreductase (1,2-hydroxylating) | NADH + O2 + H+ + 3-Fluorobenzoate <-> 5-Fluorocyclohexadiene-cis,cis-1,2-diol-1-carboxylate + NAD | cytosol | 1.14.12.10 | rot:FIV09_19525 | -